One subsystem of 1280940.3 (emmamglass/PATHGENN), a genome-scale metabolic model of Mycoplasmoides pneumoniae M2592: 10 reactions and 8 genes.
The model file names no subsystems; reactions are grouped by the subsystem or pathway that their identifiers have in BiGG, VMH, KEGG or MetaCyc, so a group may be only a fragment of its pathway.
Identifiers like mpn:MPN267 are KEGG genes, often of other species, which seem to stand in for this genome's matching genes.

reaction | equation | compartment | EC | gene rule | PMID
Rxnbwi-19.X | ATP + NAD <=> NADP + ADP + H+ | cytosol | 2.7.1.23 | mpn:MPN267 | -
ATP:N-ribosylnicotinamide 5'-phosphotransferase | N-Ribosylnicotinamide + ATP <=> ADP + H+ + Nicotinamide ribonucleotide | cytosol | 2.7.1.22 | smf:Smon_0517 | -
Nicotinamide-D-ribonucleotide amidohydrolase | Nicotinamide ribonucleotide + H2O <=> Nicotinate ribonucleotide + NH3 | cytosol | 3.5.1.42 | mpm:MPNA2540 | -
Nicotinate Phosphoribosyltransferase | PPi + Nicotinate ribonucleotide <=> Niacin + PRPP | cytosol | 2.4.2.11 | aaxa:NCTC10138_01451 | -
Nicotinamide-D-Ribonucleotide:Diphosphate Phospho-Alpha-D-Ribosyltransferase | Nicotinamide + PRPP => PPi + Nicotinamide ribonucleotide | cytosol | 2.4.2.12 | mpn:MPN047 | -
Atp:Nicotinamide-Nucleotide Adenylyltransferase, Nucleus | ATP + Nicotinamide ribonucleotide <=> NAD + PPi | cytosol | 2.7.7.1, 2.7.7.18 | smf:Smon_0517 or mpm:MPNA3360 | -
Nicotinate D-ribonucleoside:orthophosphate ribosyltransferase | Nicotinate D-ribonucleoside + Phosphate <=> H+ + Niacin + Ribose 1-phosphate | cytosol | 2.4.2.1 | mpm:MPNA0620 | -
N-Ribosylnicotinamide:orthophosphate ribosyltransferase | Phosphate + N-Ribosylnicotinamide <=> H+ + Nicotinamide + Ribose 1-phosphate | cytosol | 2.4.2.1 | mpm:MPNA0620 | -
Atp:Nicotinamide-Nucleotide Adenylyltransferase, Nucleus | ATP + Nicotinate ribonucleotide => Deamido-NAD + PPi | cytosol | 2.7.7.1, 2.7.7.18 | smf:Smon_0517 or mpm:MPNA3360 | -
Nad(+) Synthetase | ATP + NH3 + Deamido-NAD => NAD + PPi + AMP + 2 H+ | cytosol | 6.3.1.5, 6.3.5.1 | mpm:MPNA5620 | -

Subsystem: Nicotinate and nicotinamide metabolism